Pathway: Biosynthesis of various antibiotics - Achromobacter sp. AONIH1
KEGG pathway achr00998
Organism: Achromobacter sp. AONIH1 (Prokaryotes > Bacteria > Betaproteobacteria > Achromobacter)
Genes are placed on KEGG's reference pathway by orthology. The organism may not use every step.
Class: Metabolism > Biosynthesis of other secondary metabolites

Reactions:
Anthraniloyl-CoA => 2-Methylquinolin-4-ol. Anthraniloyl-CoA + 2 Malonyl-CoA <=> 2-Methylquinolin-4-ol + 3 CO2 + 3 CoA (R12049, EC 2.3.1.-). Catalysed by acyl carrier protein: C2U31_13040.
Phosphoenolpyruvate <=> 3-Phosphonopyruvate (R00661, EC 5.4.2.9). Catalysed by phosphoenolpyruvate phosphomutase: C2U31_15990.
